One subsystem of iEC1364_W_p_coumarate (ivanmm25/FLYCOP_tools), a genome-scale metabolic model of an organism or community that the file does not name: 67 reactions and 49 genes.
The model file names no subsystems; reactions are grouped by the subsystem or pathway that their identifiers have in BiGG, VMH, KEGG or MetaCyc, so a group may be only a fragment of its pathway.

1. Enterobacterial common antigen (x4) core oligosaccharide lipid A transport via ABC system (periplasm to extracellular)
   H2O [cytosol] + ATP [cytosol] + (enterobacterial common antigen)x4 core oligosaccharide lipid A [periplasm] → ADP [cytosol] + Phosphate [cytosol] + (enterobacterial common antigen)x4 core oligosaccharide lipid A [extracellular space] + H+ [cytosol]
   Genes: ECW_m3472 and ECW_m3473 and ECW_m3471 and ECW_m4621 and ECW_m4622

2. Enterobacterial common antigen transferase (flippase, cytoplasm to periplasm)
   Undecaprenyl-diphospho N-acetylglucosamine-N-acetylmannosaminuronate-N-acetamido-4,6-dideoxy-D-galactose [cytosol] → Undecaprenyl-diphospho N-acetylglucosamine-N-acetylmannosaminuronate-N-acetamido-4,6-dideoxy-D-galactose [periplasm]
   Genes: ECW_m4090

3. Enterobacterial common antigen polymerase (periplasm)
   2 Undecaprenyl-diphospho N-acetylglucosamine-N-acetylmannosaminuronate-N-acetamido-4,6-dideoxy-D-galactose → H+ + Undecaprenyl diphosphate + (enterobacterial common antigen)x2 undecaprenyl-diphosphate  (periplasm)
   Genes: ECW_m4092 and ECW_m4083

4. Enterobacterial common antigen polymerase (periplasm)
   Undecaprenyl-diphospho N-acetylglucosamine-N-acetylmannosaminuronate-N-acetamido-4,6-dideoxy-D-galactose + (enterobacterial common antigen)x2 undecaprenyl-diphosphate → H+ + Undecaprenyl diphosphate + (enterobacterial common antigen)x3 undecaprenyl-diphosphate  (periplasm)
   Genes: ECW_m4092 and ECW_m4083

5. Enterobacterial common antigen polymerase (periplasm)
   Undecaprenyl-diphospho N-acetylglucosamine-N-acetylmannosaminuronate-N-acetamido-4,6-dideoxy-D-galactose + (enterobacterial common antigen)x3 undecaprenyl-diphosphate → H+ + Undecaprenyl diphosphate + (enterobacterial common antigen)x4 undecaprenyl-diphosphate  (periplasm)
   Genes: ECW_m4092 and ECW_m4083

6. Lipid A core kinase (periplasm)
   Core oligosaccharide lipid A + Undecaprenyl diphosphate → Undecaprenyl phosphate + Core oligosaccharide lipid A diphosphate  (periplasm)
   Genes: ECW_m2376

7. Core oligosaccharide lipid A diphosphate transport via ABC system (periplasm to extracellular)
   H2O [cytosol] + ATP [cytosol] + Core oligosaccharide lipid A diphosphate [periplasm] → ADP [cytosol] + Core oligosaccharide lipid A diphosphate [extracellular space] + Phosphate [cytosol] + H+ [cytosol]
   Genes: ECW_m3472 and ECW_m3473 and ECW_m3471 and ECW_m4621 and ECW_m4622

8. Undecaprenyl phosphate transport (cytoplasm to periplasm)
   Undecaprenyl phosphate [periplasm] → Undecaprenyl phosphate [cytosol]

9. Undecaprenyl phosphate-L-Ara4FN transferase
   Undecaprenyl phosphate + Uridine 5''-diphospho-{beta}-4-deoxy-4-formamido-L-arabinose → UDP + Undecaprenyl phosphate-4-amino-4-formyl-L-arabinose  (cytosol)
   Genes: ECW_m2445

10. Undecaprenyl phosphate-L-Ara4FN formylase
   H2O + Undecaprenyl phosphate-4-amino-4-formyl-L-arabinose → Formate + Undecaprenyl phosphate-4-amino-4-deoxy-L-arabinose  (cytosol)
   Genes: ECW_m2447

11. Transport (cytoplasm to periplasm)
   Undecaprenyl phosphate-4-amino-4-deoxy-L-arabinose [cytosol] → Undecaprenyl phosphate-4-amino-4-deoxy-L-arabinose [periplasm]
   Genes: ECW_m2449 and ECW_m2450

12. 4-amino-4-deoxy-L-arabinotransferase (LPS lipid A modification, periplasmic face of membrane))
   Core oligosaccharide lipid A + Undecaprenyl phosphate-4-amino-4-deoxy-L-arabinose → 4-Amino-4-deoxy-L-arabinose modified core oligosaccharide lipid A + Undecaprenyl phosphate  (periplasm)
   Genes: ECW_m2448

13. Arabinose modified core oligosaccharide lipid A transport via ABC system (periplasm to extracellular)
   H2O [cytosol] + ATP [cytosol] + 4-Amino-4-deoxy-L-arabinose modified core oligosaccharide lipid A [periplasm] → ADP [cytosol] + Phosphate [cytosol] + H+ [cytosol] + 4-Amino-4-deoxy-L-arabinose modified core oligosaccharide lipid A [extracellular space]
   Genes: ECW_m3472 and ECW_m3473 and ECW_m3471 and ECW_m4621 and ECW_m4622

14. Glucosyltransferase I (LPS core synthesis)
   Inner core oligosaccharide lipid A (E coli) + UDPglucose → H+ + UDP + Glucosyl-inner core oligosaccharide lipid A  (cytosol)
   Genes: ECW_m3907

15. Glucosyltransferase II (LPS core synthesis)
   Galactosyl-glucosyl-inner core oligosaccharide lipid A + UDPglucose → H+ + UDP + Glucosyl-galactosyl-glucosyl-inner core oligosaccharide lipid A  (cytosol)
   Genes: ECW_m3905

16. KDO(2)-lipid IV A transport via ABC system (periplasm to extracellular)
   H2O [cytosol] + ATP [cytosol] + KDO(2)-lipid IV(A) [periplasm] → ADP [cytosol] + Phosphate [cytosol] + KDO(2)-lipid IV(A) [extracellular space] + H+ [cytosol]
   Genes: ECW_m3472 and ECW_m3473 and ECW_m3471 and ECW_m4621 and ECW_m4622

17. 3-deoxy -D-manno-octulosonic -acid 8-phosphate synthase, EC 2.5.1.55
   H2O + Phosphoenolpyruvate + D-Arabinose 5-phosphate → Phosphate + 3-Deoxy-D-manno-octulosonate 8-phosphate  (cytosol)
   Genes: ECW_m1301

18. 3-deoxy-manno-octulosonate-8-phosphatase, EC 3.1.3.45
   H2O + 3-Deoxy-D-manno-octulosonate 8-phosphate → Phosphate + 3-Deoxy-D-manno-2-octulosonate  (cytosol)
   Genes: ECW_m3470

19. 3-deoxy-manno-octulosonate cytidylyltransferase, EC 2.7.7.38
   CTP + 3-Deoxy-D-manno-2-octulosonate → Diphosphate + CMP-3-deoxy-D-manno-octulosonate  (cytosol)
   Genes: ECW_m1028

20. 3-deoxy-D-manno-octulosonic acid transferase, EC 2.4.99.12
   CMP-3-deoxy-D-manno-octulosonate + 2,3,2'3'-Tetrakis(beta-hydroxymyristoyl)-D-glucosaminyl-1,6-beta-D-glucosamine 1,4'-bisphosphate → H+ + CMP + KDO-lipid IV(A)  (cytosol)
   Genes: ECW_m3909

21. 3-deoxy-D-manno-octulosonic acid transferase, EC 2.4.99.13
   CMP-3-deoxy-D-manno-octulosonate + KDO-lipid IV(A) → H+ + CMP + KDO(2)-lipid IV(A)  (cytosol)
   Genes: ECW_m3909

22. Endotoxin Synthesis (lauroyl transferase), EC 2.3.1.241
   Dodecanoyl-ACP (n-C12:0ACP) + KDO(2)-lipid IV(A) → Acyl carrier protein + KDO(2)-lipid IV(A) with laurate  (cytosol)
   Genes: ECW_m1161

23. UDP-N-acetylglucosamine acyltransferase, EC 2.3.1.129
   (R)-3-Hydroxytetradecanoyl-[acyl-carrier protein] + UDP-N-acetyl-D-glucosamine ⇌ Acyl carrier protein + UDP-3-O-(3-hydroxytetradecanoyl)-N-acetylglucosamine  (cytosol)
   Genes: ECW_m1202 and ECW_m0177

24. UDP-3-O-acetylglucosamine deacetylase, EC 3.5.1.108
   H2O + UDP-3-O-(3-hydroxytetradecanoyl)-N-acetylglucosamine → Acetate + UDP-3-O-(3-hydroxytetradecanoyl)-D-glucosamine  (cytosol)
   Genes: ECW_m0095

25. UDP-3-O-(3-hydroxymyristoyl)glucosamine acyltransferase, EC 2.3.1.191
   (R)-3-Hydroxytetradecanoyl-[acyl-carrier protein] + UDP-3-O-(3-hydroxytetradecanoyl)-D-glucosamine → H+ + Acyl carrier protein + UDP-2,3-bis(3-hydroxytetradecanoyl)glucosamine  (cytosol)
   Genes: ECW_m0175

26. Lipid A disaccaride synthase, EC 2.4.1.182
   2,3-Bis(3-hydroxytetradecanoyl)-beta-D-glucosaminyl 1-phosphate + UDP-2,3-bis(3-hydroxytetradecanoyl)glucosamine → H+ + UDP + Lipid A Disaccharide  (cytosol)
   Genes: ECW_m0178

27. Tetraacyldisaccharide 4'kinase, EC 2.7.1.130
   ATP + Lipid A Disaccharide → ADP + H+ + 2,3,2'3'-Tetrakis(beta-hydroxymyristoyl)-D-glucosaminyl-1,6-beta-D-glucosamine 1,4'-bisphosphate  (cytosol)
   Genes: ECW_m1025

28. UDP-sugar hydrolase, EC 3.6.1.54
   H2O + UDP-2,3-bis(3-hydroxytetradecanoyl)glucosamine → 2 H+ + UMP + 2,3-Bis(3-hydroxytetradecanoyl)-beta-D-glucosaminyl 1-phosphate  (cytosol)
   Genes: ECW_m0595

29. Endotoxin Synthesis (myristoyl transferase), EC 2.3.1.243
   Myristoyl-ACP (n-C14:0ACP) + KDO(2)-lipid IV(A) with laurate → Acyl carrier protein + KDO(2)-lipid (A)  (cytosol)
   Genes: ECW_m2030

30. Heptosyltransferase I (LPS core synthesis), EC 2.4
   KDO(2)-lipid (A) + ADP-L-glycero-D-manno-heptose → ADP + H+ + Heptosyl-kdo2-lipidA  (cytosol)
   Genes: ECW_m3899

31. Heptosyltransferase II (LPS core synthesis), EC 2
   Heptosyl-kdo2-lipidA + ADP-L-glycero-D-manno-heptose → ADP + H+ + Heptosyl-heptosyl-kdo2-lipidA  (cytosol)
   Genes: ECW_m3898

32. LPS heptose kinase I (LPS core synthesis)
   ATP + Heptosyl-heptosyl-kdo2-lipidA → ADP + H+ + Phospho-heptosyl-heptosyl-kdo2-lipidA  (cytosol)
   Genes: ECW_m3906

33. Heptosyltransferase III (LPS core synthesis)
   Phospho-heptosyl-heptosyl-kdo2-lipidA + ADP-L-glycero-D-manno-heptose → ADP + H+ + Heptosyl-phospho-heptosyl-heptosyl-kdo2-lipidA  (cytosol)
   Genes: ECW_m3908

34. LPS heptose kinase II (LPS core synthesis)
   ATP + Heptosyl-phospho-heptosyl-heptosyl-kdo2-lipidA → ADP + H+ + Phospho-heptosyl-phospho-heptosyl-heptosyl-kdo2-lipidA  (cytosol)
   Genes: ECW_m3903

35. LPS heptose kinase II  LPS core synthesis
   ATP + Heptosyl-phospho-heptosyl-heptosyl-kdo2-lipidA → ADP + H+ + R1 inner core oligosaccharide lipid A E coli  (cytosol)
   Genes: ECW_m3903

36. Lipid A transport via ABC system (periplasm)
   H2O [cytosol] + ATP [cytosol] + KDO(2)-lipid (A) [cytosol] → ADP [cytosol] + Phosphate [cytosol] + H+ [cytosol] + KDO(2)-lipid (A) [periplasm]
   Genes: ECW_m1024

37. Lipid A transport via ABC system (periplasm to extracellular)
   H2O [cytosol] + ATP [cytosol] + KDO(2)-lipid (A) [periplasm] → ADP [cytosol] + Phosphate [cytosol] + H+ [cytosol] + KDO(2)-lipid (A) [extracellular space]
   Genes: ECW_m3472 and ECW_m3473 and ECW_m3471 and ECW_m4621 and ECW_m4622

38. Lipid A:hexadecanoate transferase (n-C16:0) (extracellular membrane)
   H+ + Hexadecanoate (n-C16:0) + KDO(2)-lipid (A) → H2O + Hepta-acylated KDO(2)-lipid (A)  (extracellular space)
   Genes: ECW_m0677

39. Phosphoethanolamine transferase (c-C16:1)
   Phosphatidylethanolamine (dihexadec-9enoyl, n-C16:1) + KDO(2)-lipid (A) → 1,2-Diacyl-sn-glycerol (dihexadec-9-enoyl, n-C16:1) + Phosphoethanolamine KDO(2)-lipid (A)  (periplasm)
   Genes: ECW_m3813

40. Phosphoethanolamine lipid A transport via ABC system (periplasm to extracellular)
   H2O [cytosol] + ATP [cytosol] + Phosphoethanolamine KDO(2)-lipid (A) [periplasm] → ADP [cytosol] + Phosphate [cytosol] + Phosphoethanolamine KDO(2)-lipid (A) [extracellular space] + H+ [cytosol]
   Genes: ECW_m3472 and ECW_m3473 and ECW_m3471 and ECW_m4621 and ECW_m4622

41. Phosphoethanolamine transferase (c-C16:1)
   Phosphatidylethanolamine (dioctadec-11-enoyl, n-C18:1) + KDO(2)-lipid (A) → 1,2-Diacyl-sn-glycerol (dioctadec-11-enoyl, n-C18:1) + Phosphoethanolamine KDO(2)-lipid (A)  (periplasm)
   Genes: ECW_m3813

42. Endotoxin Synthesis (palmitoleoyl ACP)
   Cis-hexadec-9-enoyl-[acyl-carrier protein] (n-C16:1) + KDO(2)-lipid IV(A) → Acyl carrier protein + KDO(2)-lipid IV(A) with palmitoleoyl  (cytosol)
   Genes: ECW_m2611

43. Endotoxin Synthesis (myristoyl transferase)
   Myristoyl-ACP (n-C14:0ACP) + KDO(2)-lipid IV(A) with palmitoleoyl → Acyl carrier protein + Cold adapted KDO(2)-lipid (A)  (cytosol)
   Genes: ECW_m2030

44. Lipid (cold) A transport via ABC system (periplasm)
   H2O [cytosol] + ATP [cytosol] + Cold adapted KDO(2)-lipid (A) [cytosol] → ADP [cytosol] + Phosphate [cytosol] + H+ [cytosol] + Cold adapted KDO(2)-lipid (A) [periplasm]
   Genes: ECW_m1024

45. Cold lipid A transport via ABC system (periplasm to extracellular)
   H2O [cytosol] + ATP [cytosol] + Cold adapted KDO(2)-lipid (A) [periplasm] → ADP [cytosol] + Phosphate [cytosol] + H+ [cytosol] + Cold adapted KDO(2)-lipid (A) [extracellular space]
   Genes: ECW_m3472 and ECW_m3473 and ECW_m3471 and ECW_m4621 and ECW_m4622

46. O16 antigen (x4) core oligosaccharide lipid A transport via ABC system (periplasm to extracellular)
   H2O [cytosol] + ATP [cytosol] + (O16 antigen)x4 core oligosaccharide lipid A [periplasm] → ADP [cytosol] + Phosphate [cytosol] + H+ [cytosol] + (O16 antigen)x4 core oligosaccharide lipid A [extracellular space]
   Genes: ECW_m3472 and ECW_m3473 and ECW_m3471 and ECW_m4621 and ECW_m4622

47. Glucosyltransferase II (LPS O16 antigen biosynthesis)
   UDPglucose + Galactofuranosyl-glucosyl-O-acetyl-rhamanosyl-N-acetylglucosamyl-undecaprenyl diphosphate → H+ + UDP + O16 antigen undecaprenyl diphosphate  (cytosol)

48. Sedoheptulose 7-phosphate isomerase, EC 5.3.1.28
   Sedoheptulose 7-phosphate → D-Glycero-D-manno-heptose 7-phosphate  (cytosol)
   Genes: ECW_m0242

49. D-glycero-D-manno-heptose 7-phosphate kinase
   ATP + D-Glycero-D-manno-heptose 7-phosphate → ADP + H+ + D-Glycero-D-manno-heptose 1,7-bisphosphate  (cytosol)
   Genes: ECW_m3319

50. D-glycero-D-manno-heptose 1,7-bisphosphate phosphatase
   H2O + D-Glycero-D-manno-heptose 1,7-bisphosphate → Phosphate + D-Glycero-D-manno-heptose 1-phosphate  (cytosol)
   Genes: ECW_m0197

51. D-glycero-D-manno-hepose 1-phosphate adenyltransferase, EC 2.7.7.70
   H+ + ATP + D-Glycero-D-manno-heptose 1-phosphate → Diphosphate + ADP-D-glycero-D-manno-heptose  (cytosol)
   Genes: ECW_m3319

52. ADP-D-glycero-D-manno-heptose epimerase, EC 5.1.3.20
   ADP-D-glycero-D-manno-heptose → ADP-L-glycero-D-manno-heptose  (cytosol)
   Genes: ECW_m3897

53. UDP-glucuronate C-4'' decarboxylase, EC 1.1.1.305
   NAD+ + UDP-D-glucuronate → NADH + CO2 + UDP-4-keto-pyranose  (cytosol)
   Genes: ECW_m2446

54. UDP-4''-ketopentose:UDP-4-amino-4-deoxy-L-arabinose aminotransferase, EC 2.6.1.87
   L-Glutamate + UDP-4-keto-pyranose ⇌ 2-Oxoglutarate + Uridine 5''-diphospho-{beta}-4-deoxy-4-amino-L-arabinose  (cytosol)
   Genes: ECW_m2444

55. UDP-L-Ara4N formyltransferase, EC 2.1.2.13
   10-Formyltetrahydrofolate + Uridine 5''-diphospho-{beta}-4-deoxy-4-amino-L-arabinose → H+ + 5,6,7,8-Tetrahydrofolate + Uridine 5''-diphospho-{beta}-4-deoxy-4-formamido-L-arabinose  (cytosol)
   Genes: ECW_m2446

56. Glucosyltransferase I LPS R1 core synthesis
   UDPglucose + R1 glucosyl inner core oligosaccharide lipid A → H+ + UDP + R1 glucosyl glucosyl inner core oligosaccharide lipid A  (cytosol)
   Genes: ECW_m3901

57. Galactosyltransferase I  LPS R1 core synthesis
   UDPgalactose + R1 glucosyl glucosyl glucosyl inner core oligosaccharide lipid A → H+ + UDP + R1 galactosyl glucosyl glucosyl glucosyl inner core oligosaccharide lipid A  (cytosol)
   Genes: ECW_m3904

58. Galactosyltransferase II  LPS R1 core synthesis
   UDPgalactose + R1 galactosyl glucosyl glucosyl glucosyl inner core oligosaccharide lipid A → H+ + UDP + Core oligosaccharide lipid A  (cytosol)
   Genes: ECW_m3902

59. Core oligosaccharide lipid A transport via ABC system (periplasm)
   H2O [cytosol] + ATP [cytosol] + Core oligosaccharide lipid A [cytosol] → ADP [cytosol] + Phosphate [cytosol] + H+ [cytosol] + Core oligosaccharide lipid A [periplasm]
   Genes: ECW_m1024

60. Core oligosaccharide lipid A transport via ABC system (periplasm to extracellular)
   H2O [cytosol] + ATP [cytosol] + Core oligosaccharide lipid A [periplasm] → ADP [cytosol] + Phosphate [cytosol] + H+ [cytosol] + Core oligosaccharide lipid A [extracellular space]
   Genes: ECW_m3472 and ECW_m3473 and ECW_m3471 and ECW_m4621 and ECW_m4622

61. Core oligosaccharide lipid A:hexadecanoate transferase (n-C16:0) (extracellular membrane)
   Core oligosaccharide lipid A + H+ + Hexadecanoate (n-C16:0) → H2O + Hepta-acylated core oligosaccharide lipid A (E. coli)  (extracellular space)
   Genes: ECW_m0677

62. LPS heptose kinase II  LPS core synthesis
   ATP + Heptosyl phospho heptosyl heptosyl kdo2 lipidA with laurate → ADP + H+ + R1 inner core oligosaccharide lipid A E coli with laurate  (cytosol)
   Genes: ECW_m3903

63. Glucosyltransferase I LPS R1 core synthesis
   UDPglucose + R1 glucosyl inner core oligosaccharide lipid A with laurate → H+ + UDP + R1 glucosyl glucosyl inner core oligosaccharide lipid A with laurate  (cytosol)
   Genes: ECW_m3901

64. Galactosyltransferase I  LPS R1 core synthesis
   UDPgalactose + R1 glucosyl glucosyl glucosyl inner core oligosaccharide lipid A with laurate → H+ + UDP + R1 galactosyl glucosyl glucosyl glucosyl inner core oligosaccharide lipid A with laurate  (cytosol)
   Genes: ECW_m3904

65. Galactosyltransferase II  LPS R1 core synthesis
   UDPgalactose + R1 galactosyl glucosyl glucosyl glucosyl inner core oligosaccharide lipid A with laurate → H+ + UDP + Core oligosaccharide lipid A with laurate  (cytosol)
   Genes: ECW_m3902

66. Phosphoethanolamine lipid IVa transport via vector periplasm to extracellular
   Periplasmic lipid A binding protein + 1' Phosphoethanolamin lipidIVa → 1' Phosphoethanolamin lipidIVa  (periplasm)
   Genes: (ECW_m3473 and ECW_m4621 and ECW_m4622) or (ECW_m3473 and ECW_m4621 and ECW_m4622 and ECW_m3471)

67. Phosphoethanolamine lipid IVa transport via vector periplasm to extracellular
   1' Phosphoethanolamin lipidIVa [periplasm] → Periplasmic lipid A binding protein [periplasm] + 1' Phosphoethanolamin lipidIVa [extracellular space]
   Genes: ECW_m0054 and ECW_m0695

Subsystem: Lipopolysaccharide Biosynthesis / Recycling